Bacterial chemotaxis - Priestia megaterium DSM 319
KEGG pathway bmd02030
Organism: Priestia megaterium DSM 319 (Prokaryotes > Bacteria > Bacilli > Priestia)
Genes are placed on KEGG's reference pathway by orthology. The organism may not use every step.
Class: Cellular Processes > Cell motility

## Interactions and regulation (reference wiring, genes placed by orthology)
  cheA/BMD_1527 [cheA] activates cheY, cheB/BMD_2242 [cheBR] and cheV by phosphorylation.
  cheB/BMD_2242 [cheBR] activates and inhibits BMD_0526 [mcp]/BMD_2455 [mcp] by demethylation.
  BMD_0526 [mcp]/BMD_2455 [mcp] activates the complex of cheW + cheA/BMD_1527 [cheA].
  cheY acts indirectly on the complex of fliN + fliM + fliG.
  The complex of fliN + fliM + fliG acts indirectly on the complex of motA/BMD_4803 [motA] + motB/BMD_4802 [motB].
  cheD activates BMD_0526 [mcp]/BMD_2455 [mcp].
  cheR/BMD_1528 [cheR]/BMD_2242 [cheBR] activates and inhibits BMD_0526 [mcp]/BMD_2455 [mcp] by methylation.
  fliN inhibits cheY by dephosphorylation.
  D-Ribose activates rbsB/BMD_3626 [rbsB].

## Genes
  BMD_0526: methyl-accepting chemotaxis protein domain protein [K03406]
  BMD_2455: methyl-accepting chemotaxis protein [K03406]
  rbsB (BMD_0926): ribose ABC transporter, ribose-binding protein RbsB [K10439]
  BMD_3626: two-component sensor histidine kinase/response regulator [K10439]
  BMD_1527: two-component sensor histidine kinase/response regulator [K03407; EC 2.7.13.3]
  cheA (BMD_4157): chemotactic two-component sensor histidine kinase [K03407; EC 2.7.13.3]
  cheW (BMD_4156): chemotactic signal transduction protein [K03408]
  cheY (BMD_4167): chemotaxis protein CheY [K03413]
  cheB (BMD_4158): chemotactic two-component response regulator-glutamate methylesterase [K03412; EC 3.1.1.61, 3.5.1.44]
  BMD_2242: signal transduction histidine kinase with CheB and CheR activity [K13924; EC 2.1.1.80, 3.1.1.61]
  cheV (BMD_1296): chemotaxis protein CheV [K03415]
  cheD (BMD_4155): chemoreceptor glutamine deamidase CheD [K03411; EC 3.5.1.44]
  BMD_1528: methyltransferase, CheR family [K00575; EC 2.1.1.80]
  cheR (BMD_4313): chemotaxis protein methyltransferase [K00575; EC 2.1.1.80]
  fliG (BMD_4179): flagellar motor switch protein FliG [K02410]
  fliM (BMD_4169): flagellar motor switch protein FliM [K02416]
  fliN (BMD_4168): flagellar motor switch protein FliN [K02417]
  motA (BMD_1998): chemotaxis protein MotA [K02556]
  BMD_4803: putative flagellar motor channel protein [K02556]
  motB (BMD_1999): chemotaxis protein MotB [K02557]
  BMD_4802: putative flagellar motor channel protein [K02557]
